# Cardiolipin Biosynthesis CL(18:2(9Z,12Z)/22:5(4Z,7Z,10Z,13Z,16Z)/22:5(4Z,7Z,10Z,13Z,16Z)/16:1(9Z)) (SMP0094957, PW095978)

Organism: Rattus norvegicus
Category: Metabolic

## Description
Cardiolipin (CL) is an important component of the inner mitochondrial membrane where it constitutes about 20% of the total lipid composition. It is essential for the optimal function of numerous enzymes that are involved in mitochondrial energy metabolism (Wikipedia). Cardiolipin biosynthesis occurs mainly in the mitochondria, but there also exists an alternative synthesis route for CDP-diacylglycerol that takes place in the endoplasmic reticulum. This second route may supplement this pathway. All membrane-localized enzymes are coloured dark green in the image. First, dihydroxyacetone phosphate (or glycerone phosphate) from glycolysis is used by the cytosolic enzyme glycerol-3-phosphate dehydrogenase [NAD(+)] to synthesize sn-glycerol 3-phosphate. Second, the mitochondrial outer membrane enzyme glycerol-3-phosphate acyltransferase esterifies an acyl-group to the sn-1 position of sn-glycerol 3-phosphate to form 1-acyl-sn-glycerol 3-phosphate (lysophosphatidic acid or LPA). Third, the enzyme 1-acyl-sn-glycerol-3-phosphate acyltransferase converts LPA into phosphatidic acid (PA or 1,2-diacyl-sn-glycerol 3-phosphate) by esterifying an acyl-group to the sn-2 position of the glycerol backbone. PA is then transferred to the inner mitochondrial membrane to continue cardiolipin synthesis. Fourth, magnesium-dependent phosphatidate cytidylyltransferase catalyzes the conversion of PA into CDP-diacylglycerol. Fifth, CDP-diacylglycerol--glycerol-3-phosphate 3-phosphatidyltransferase synthesizes phosphatidylglycerophosphate (PGP). Sixth, phosphatidylglycerophosphatase and protein-tyrosine phosphatase dephosphorylates PGP to form phosphatidylglycerol (PG). Last, cardiolipin synthase catalyzes the synthesis of cardiolipin by transferring a phosphatidyl group from a second CDP-diacylglycerol to PG. It requires a divalent metal cation cofactor.

## Reactions
1. NADH + Dihydroxyacetone phosphate + Hydrogen Ion => NAD + Glycerol 3-phosphate; enzyme: Glycerol-3-phosphate dehydrogenase [NAD(+)], cytoplasmic (Gpd1l)
2. Linoleoyl-CoA + Glycerol 3-phosphate => Coenzyme A + LPA(18:2(9Z,12Z)/0:0); enzyme: Glycerol-3-phosphate acyltransferase 2, mitochondrial (Gpat2)
3. Osbondoyl-CoA + LPA(18:2(9Z,12Z)/0:0) => Coenzyme A + PA(18:2(9Z,12Z)/22:5(4Z,7Z,10Z,13Z,16Z)); enzyme: 1-acylglycerol-3-phosphate O-acyltransferase 1
4. Transport: PA(18:2(9Z,12Z)/22:5(4Z,7Z,10Z,13Z,16Z)) [Mitochondrial Outer Membrane] => PA(18:2(9Z,12Z)/22:5(4Z,7Z,10Z,13Z,16Z)) [Mitochondrial Inner Membrane]
5. PA(18:2(9Z,12Z)/22:5(4Z,7Z,10Z,13Z,16Z)) + Cytidine triphosphate => CDP-DG(18:2(9Z,12Z)/22:5(4Z,7Z,10Z,13Z,16Z)) + Pyrophosphate; enzyme: Phosphatidate cytidylyltransferase (Cds2); EC 2.7.7.41
6. CDP-DG(18:2(9Z,12Z)/22:5(4Z,7Z,10Z,13Z,16Z)) + Glycerol 3-phosphate => Cytidine monophosphate + PGP(18:2(9Z,12Z)/22:5(4Z,7Z,10Z,13Z,16Z)); enzyme: CDP-diacylglycerol--glycerol-3-phosphate 3-phosphatidyltransferase (Pgs1); EC 2.7.8.5
7. Water + PGP(18:2(9Z,12Z)/22:5(4Z,7Z,10Z,13Z,16Z)) => PG(18:2(9Z,12Z)/22:5(4Z,7Z,10Z,13Z,16Z)) + Phosphate; enzyme: Phosphatidylglycerophosphatase and protein-tyrosine phosphatase 1 (Ptpmt1)
8. CDP-DG(22:5(4Z,7Z,10Z,13Z,16Z)/16:1(9Z)) + PG(18:2(9Z,12Z)/22:5(4Z,7Z,10Z,13Z,16Z)) => Cytidine monophosphate + CL(18:2(9Z,12Z)/22:5(4Z,7Z,10Z,13Z,16Z)/22:5(4Z,7Z,10Z,13Z,16Z)/16:1(9Z)); enzyme: Cardiolipin synthase (CMP-forming) (Crls1)

## Linked pathways
Glycolysis via Dihydroxyacetone phosphate

## Proteins
Phosphatidate cytidylyltransferase (Cds2, G3V8W2); Phosphatidylglycerophosphatase and protein-tyrosine phosphatase 1 (Ptpmt1, G3V7B6); CDP-diacylglycerol--glycerol-3-phosphate 3-phosphatidyltransferase (Pgs1, D4A5W8); Cardiolipin synthase (CMP-forming) (Crls1, Q5U2V5); Glycerol-3-phosphate dehydrogenase [NAD(+)] (Gpd1l, D3ZAP9); Glycerol-3-phosphate acyltransferase 2, mitochondrial (Gpat2, D3ZI76); 1-acylglycerol-3-phosphate O-acyltransferase 1

## Metabolites
CDP-DG(18:2(9Z,12Z)/22:5(4Z,7Z,10Z,13Z,16Z)); CDP-DG(22:5(4Z,7Z,10Z,13Z,16Z)/16:1(9Z)); CL(18:2(9Z,12Z)/22:5(4Z,7Z,10Z,13Z,16Z)/22:5(4Z,7Z,10Z,13Z,16Z)/16:1(9Z)); Coenzyme A; Cytidine monophosphate; Cytidine triphosphate; Dihydroxyacetone phosphate; Glycerol 3-phosphate; Hydrogen Ion; LPA(18:2(9Z,12Z)/0:0); Linoleoyl-CoA; NAD; NADH; Osbondoyl-CoA; PA(18:2(9Z,12Z)/22:5(4Z,7Z,10Z,13Z,16Z)); PG(18:2(9Z,12Z)/22:5(4Z,7Z,10Z,13Z,16Z)); PGP(18:2(9Z,12Z)/22:5(4Z,7Z,10Z,13Z,16Z)); Phosphate; Pyrophosphate; Water